Path2Models BMID000000140279: Fructose and mannose metabolism
Organism: Mycobacterium bovis BCG str. Mexico
13 reactions and 22 genes.
The model assigns no subsystems; reactions are grouped by the KEGG pathway of their KEGG reaction, so a group may be only a fragment of its pathway. Arrows are two-way because the pipeline did not curate directions.

- D-fructofuranose 1,6-bisphosphate(4-) <=> D-glyceraldehyde 3-phosphate + glycerone phosphate in the intracellular. D-fructose-1,6-bisphosphate D-glyceraldehyde-3-phosphate-lyase (glycerone-phosphate-forming) (EC 4.1.2.13), encoded by BCGMEX_0371c or MetaCyc_GJXR_375_MONOMER. KEGG R01068, R01070.
- glycerone phosphate <=> D-glyceraldehyde 3-phosphate in the intracellular. D-glyceraldehyde-3-phosphate aldose-ketose-isomerase (EC 5.3.1.1), encoded by BCGMEX_1471 or MetaCyc_GJXR_1493_MONOMER. KEGG R01015.
- D-glyceraldehyde + glycerone phosphate <=> D-fructofuranose 1-phosphate(2-) in the intracellular. D-Fructose 1-phosphate D-glyceraldehyde-3-phosphate-lyase (EC 4.1.2.13), encoded by BCGMEX_0371c or MetaCyc_GJXR_375_MONOMER. KEGG R02568.
- H(+) + D-fructofuranose 1,6-bisphosphate(4-) + ADP <=> ATP + D-fructofuranose 1-phosphate(2-) in the intracellular. ATP:D-fructose-1-phosphate 6-phosphotransferase (EC 2.7.1.56), encoded by MetaCyc_GJXR_2056_MONOMER. KEGG R02071.
- (S)-lactaldehyde + glycerone phosphate <=> L-fuculose 1-phosphate(2-) in the intracellular. L-Fuculose-1-phosphate lactaldehyde-lyase (EC 4.1.2.17), encoded by BCGMEX_0748c or MetaCyc_GJXR_756_MONOMER. KEGG R02262.
- H(+) + D-fructofuranose 1,6-bisphosphate(4-) + ADP <=> ATP + beta-D-fructofuranose 6-phosphate(2-) in the intracellular. ATP:D-fructose-6-phosphate 1-phosphotransferase (EC 2.7.1.11), encoded by BCGMEX_2032c or BCGMEX_3028c or BCGMEX_1131c or MetaCyc_GJXR_2056_MONOMER or MetaCyc_GJXR_3068_MONOMER. KEGG R00756, R04779.
- H2O + D-fructofuranose 1,6-bisphosphate(4-) <=> beta-D-fructofuranose 6-phosphate(2-) + phosphate in the intracellular. D-Fructose-1,6-bisphosphate 1-phosphohydrolase (EC 3.1.3.11), encoded by BCGMEX_1131c or BCGMEX_2032c or BCGMEX_3028c or MetaCyc_GJXR_1148_MONOMER. KEGG R00762, R04780.
- beta-D-fructofuranose 6-phosphate(2-) <=> D-mannopyranose 6-phosphate(2-) in the intracellular. D-mannose-6-phosphate aldose-ketose-isomerase (EC 5.3.1.8), encoded by BCGMEX_3282c or MetaCyc_GJXR_3325_MONOMER. KEGG R00772, R01819.
- alpha-D-mannose 1-phosphate(2-) <=> D-mannopyranose 6-phosphate(2-) in the intracellular. D-mannose 6-phosphate 1,6-phosphomutase (EC 5.4.2.8), encoded by BCGMEX_3284c or BCGMEX_3370 or MetaCyc_GJXR_3327_MONOMER or MetaCyc_GJXR_3413_MONOMER. KEGG R01818.
- H(+) + D-fructofuranose 1,6-bisphosphate(4-) + phosphate <=> diphosphate(3-) + beta-D-fructofuranose 6-phosphate(2-) in the intracellular. diphosphate:D-fructose-6-phosphate 1-phosphotransferase (EC 2.7.1.90), encoded by BCGMEX_1131c or BCGMEX_2032c or BCGMEX_3028c or MetaCyc_GJXR_3068_MONOMER. KEGG R00764, R02073.
- H(+) + GTP + alpha-D-mannose 1-phosphate(2-) <=> diphosphate(3-) + GDP-alpha-D-mannose in the intracellular. GTP:alpha-D-mannose-1-phosphate guanylyltransferase (EC 2.7.7.13), encoded by BCGMEX_3291c or MetaCyc_GJXR_3334_MONOMER. KEGG R00885.
- H2O + GDP-4-dehydro-6-deoxy-alpha-D-mannose(2-) <=> GDP-alpha-D-mannose in the intracellular. GDP-mannose 4,6-hydro-lyase (GDP-4-dehydro-6-deoxy-D-mannose-forming) (EC 4.2.1.47), encoded by BCGMEX_0116 or MetaCyc_GJXR_119_MONOMER. KEGG R00888.
- H(+) + GDP-alpha-D-mannose + phosphate <=> H(+) + GDP(2-) + alpha-D-mannose 1-phosphate(2-) in the intracellular. GDP:D-mannose-1-phosphate guanylyltransferase (EC 2.7.7.22), encoded by BCGMEX_3291c. KEGG R00883.

Genes: BCGMEX_0371c, MetaCyc_GJXR_375_MONOMER, BCGMEX_1471, MetaCyc_GJXR_1493_MONOMER, BCGMEX_2032c, BCGMEX_3028c, BCGMEX_1131c, MetaCyc_GJXR_2056_MONOMER, MetaCyc_GJXR_3068_MONOMER, MetaCyc_GJXR_1148_MONOMER, BCGMEX_3282c, MetaCyc_GJXR_3325_MONOMER, BCGMEX_3284c, BCGMEX_3370, MetaCyc_GJXR_3327_MONOMER, MetaCyc_GJXR_3413_MONOMER, BCGMEX_0116, MetaCyc_GJXR_119_MONOMER, BCGMEX_3291c, MetaCyc_GJXR_3334_MONOMER, BCGMEX_0748c, MetaCyc_GJXR_756_MONOMER